Oxidoreduction of electron transfer metabolites in an organism or community that the file does not name
Subsystem of SRR9274844.asm1 (Gibbons-Lab/2021_microbiome_course_data), a genome-scale metabolic model of an organism or community that the file does not name. It holds 5 reactions and 9 genes.
The model file names no subsystems; reactions are grouped by the subsystem or pathway that their identifiers have in BiGG, VMH, KEGG or MetaCyc, so a group may be only a fragment of its pathway.

1. CO2FO
   Carbon monoxide + Oxidized ferredoxin + H2O -> CO2 + Reduced ferredoxin + 2 H+  (cytosol)
   Genes: k141_1491_89

2. FORMATE-DEHYDROGENASE-NADP+-RXN
   Formate + NADP+ -> CO2 + NADPH  (cytosol)
   Genes: k141_1312_7 or k141_1735_15

3. FNRR3
   Oxidized ferredoxin + Hydrogen -> Reduced ferredoxin + 2 H+  (cytosol)
   Genes: k141_1017_69 or k141_1182_83

4. NADH dehydrogenase (ubiquinone-8 & 3.5 protons), EC 1.6.5.3
   4.5 H+ [cytosol] + NADH [cytosol] + Ubiquinone-8 [cytosol] -> 3.5 H+ [extracellular space] + NAD+ [cytosol] + Ubiquinol-8 [cytosol]
   Genes: k141_1017_60 and k141_1017_68 and k141_1017_69

5. Succinyl-coA reductase (NADPH), EC 1.2.1.76
   H+ + NADPH + Succinyl-CoA <-> CoA + NADP+ + Succinic semialdehyde  (cytosol)
   Genes: k141_1017_139 or k141_1570_59

Genes: k141_1491_89, k141_1312_7, k141_1735_15, k141_1017_69, k141_1182_83, k141_1017_60, k141_1017_68, k141_1017_139, k141_1570_59